One subsystem of 888727.210 (emmamglass/PATHGENN), a genome-scale metabolic model of Eubacterium sulci ATCC 35585: 54 reactions and 37 genes.
The model file names no subsystems; reactions are grouped by the subsystem or pathway that their identifiers have in BiGG, VMH, KEGG or MetaCyc, so a group may be only a fragment of its pathway.
Identifiers like euu:ADJ67_01540 are KEGG genes, often of other species, which seem to stand in for this genome's matching genes.

reaction | equation | compartment | EC | gene rule | PMID
CARBPSYN-RXN | L-Glutamine + H2CO3 + H2O + 2 ATP => Phosphate + L-Glutamate + Carbamoylphosphate + 2 ADP + 2 H+ | cytosol | 6.3.5.5 | euu:ADJ67_01540 or haxi:HAALTHF_04080n | -
ASPCARBTRANS-RXN | L-Aspartate + Carbamoylphosphate => N-Carbamoyl-L-aspartate + Phosphate + H+ | cytosol | 2.1.3.2 | euu:ADJ67_01565 | -
Dihydroorotase | H+ + N-Carbamoyl-L-aspartate <=> S-Dihydroorotate + H2O | cytosol | 3.5.2.3 | ddl:Desdi_0505 or euu:ADJ67_01535 | -
(S)-Dihydroorotate:Nad+ Oxidoreductase | NAD + S-Dihydroorotate <=> Orotate + NADH + H+ | cytosol | 1.3.1.14, 1.3.3.2 | euu:ADJ67_01550 or ton:TON_1264 | -
OPRT | Orotidylic acid + PPi + H+ <=> PRPP + Orotate | cytosol | 2.4.2.10 | euu:ADJ67_01560 | -
UMP diphosphorylase | Uracil + PRPP => PPi + H+ + UMP | cytosol | 2.4.2.9 | euu:ADJ67_00025 or euu:ADJ67_03600 | -
ITP:uridine 5'-phosphotransferase | ITP + Uridine <=> IDP + UMP + H+ | cytosol | 2.7.1.48 | euu:ADJ67_07680 | -
ITP:cytidine 5'-phosphotransferase | ITP + Cytidine <=> CMP + H+ + IDP | cytosol | 2.7.1.48 | euu:ADJ67_07680 | -
dUTP:uridine 5'-phosphotransferase | dUTP + Uridine <=> dUDP + H+ + UMP | cytosol | 2.7.1.48 | euu:ADJ67_07680 | -
dGTP:uridine 5'-phosphotransferase | dGTP + Uridine <=> dGDP + H+ + UMP | cytosol | 2.7.1.48 | euu:ADJ67_07680 | -
GTP:uridine 5'-phosphotransferase | GTP + Uridine <=> GDP + H+ + UMP | cytosol | 2.7.1.48 | euu:ADJ67_07680 | -
UTP:uridine 5'-phosphotransferase | UTP + Uridine <=> UDP + H+ + UMP | cytosol | 2.7.1.48 | euu:ADJ67_07680 | -
dCTP:uridine 5'-phosphotransferase | Uridine + dCTP <=> H+ + UMP + dCDP | cytosol | 2.7.1.48 | euu:ADJ67_07680 | -
dTTP:uridine 5'-phosphotransferase | Uridine + TTP <=> H+ + UMP + dTDP | cytosol | 2.7.1.48 | euu:ADJ67_07680 | -
ATP:uridine 5'-phosphotransferase | ATP + Uridine <=> ADP + H+ + UMP | cytosol | 2.7.1.48 | euu:ADJ67_07680 | -
dATP:uridine 5'-phosphotransferase | dATP + Uridine <=> H+ + UMP + dADP | cytosol | 2.7.1.48 | euu:ADJ67_07680 | -
Ump Kinase | ATP + H+ + UMP <=> ADP + UDP | cytosol | 2.7.4.14, 2.7.4.22, 2.7.4.4 | euu:ADJ67_05785 or anr:Ana3638_08375 or euu:ADJ67_05630 | -
Rxnqt-4150 | H2O + UMP => Phosphate + Uridine | cytosol | 3.1.3.5 | euu:ADJ67_07415 | -
Uridine:Phosphate Alpha-D-Ribosyltransferase | Phosphate + Uridine <=> Uracil + Ribose 1-phosphate | cytosol | 2.4.2.2, 2.4.2.3 | spoa:EQM13_03920 or euu:ADJ67_02755 | -
deoxyuridine:orthophosphate 2-deoxy-D-ribosyltransferase | Deoxyuridine + Phosphate <=> Uracil + deoxyribose-1-phosphate | cytosol | 2.4.2.1, 2.4.2.23, 2.4.2.3 | spoa:EQM13_03920 or euu:ADJ67_02755 or euu:ADJ67_02870 | -
Uracil,Fmnh2:Oxygen Oxidoreductase (Uracil Hydroxylating, Ring-Opening) | O2 + Uracil + FMNH2 => (2Z)-3-(carbamoylamino)prop-2-eneperoxoic acid + FMN | cytosol | 1.14.99.46 | shyd:CJD35_06300 | -
(Z)-3-ureidoacrylate-peracid amidohydrolase | (2Z)-3-(carbamoylamino)prop-2-eneperoxoic acid + H2O <=> (2Z)-3-aminoprop-2-eneperoxoic acid + H+ + Carbamate | cytosol | 3.5.1.-, 3.5.1.110 | rpon:G3256_14685 | -
Thymidine:Phosphate Deoxy-Alpha-D-Ribosyltransferase | Thymidine + Phosphate <=> Thymine + deoxyribose-1-phosphate | cytosol | 2.4.2.2, 2.4.2.4 | euu:ADJ67_02755 | -
5-Methylcytosine aminohydrolase | 5-Methylcytosine + H2O + H+ <=> Thymine + NH3 | cytosol | 3.5.4.1 | loki:Lokiarch_40350 | -
Cytidine:orthophosphate alpha-D-ribosyltransferase | Cytosine + Ribose 1-phosphate => Phosphate + Cytidine | cytosol | 2.4.2.2 | euu:ADJ67_02755 | -
dCTP:cytidine 5'-phosphotransferase | dCTP + Cytidine <=> CMP + dCDP + H+ | cytosol | 2.7.1.48 | euu:ADJ67_07680 | -
2'-Deoxycytidine diphosphate:oxidized-thioredoxin 2'-oxidoreductase | CDP + trdrd <=> H2O + dCDP + trdox | cytosol | 1.17.4.1 | euu:ADJ67_04705 or euu:ADJ67_04710 or acf:AciM339_0086 | -
Cytidylate Kinase | dCMP + ATP + H+ <=> ADP + dCDP | cytosol | 2.7.4.14, 2.7.4.25 | anr:Ana3638_08375 or euu:ADJ67_05630 | -
2'-Deoxyuridine 5'-diphosphate:oxidized-thioredoxin | trdrd + UDP <=> trdox + H2O + dUDP | cytosol | 1.17.4.1 | euu:ADJ67_04705 or euu:ADJ67_04710 or acf:AciM339_0086 | -
dUTP:cytidine 5'-phosphotransferase | dUTP + Cytidine <=> CMP + H+ + dUDP | cytosol | 2.7.1.48 | euu:ADJ67_07680 | -
ATP:dUMP phosphotransferase | ATP + H+ + dUMP <=> ADP + dUDP | cytosol | 2.7.4.4, 2.7.4.9 | euu:ADJ67_07355 | -
Thioredoxin Reductase (Nadph) | NADPH + H+ + trdox <=> NADP + trdrd | cytosol | 1.6.4.5, 1.8.1.9 | goc:CXX93_12790 or euu:ADJ67_05790 | -
dTTP:cytidine 5'-phosphotransferase | TTP + Cytidine <=> dTDP + CMP + H+ | cytosol | 2.7.1.48 | euu:ADJ67_07680 | -
Thymidylate Kinase | dTMP + ATP + H+ <=> ADP + dTDP | cytosol | 2.7.4.12, 2.7.4.13, 2.7.4.9 | euu:ADJ67_07355 | -
UTP:cytidine 5'-phosphotransferase | UTP + Cytidine <=> UDP + CMP + H+ | cytosol | 2.7.1.48 | euu:ADJ67_07680 | -
dGTP:cytidine 5'-phosphotransferase | dGTP + Cytidine <=> CMP + H+ + dGDP | cytosol | 2.7.1.48 | euu:ADJ67_07680 | -
ATP:cytidine 5'-phosphotransferase | ATP + Cytidine <=> ADP + CMP + H+ | cytosol | 2.7.1.-, 2.7.1.213, 2.7.1.48 | euu:ADJ67_07680 | -
GTP:cytidine 5'-phosphotransferase | GTP + Cytidine <=> GDP + CMP + H+ | cytosol | 2.7.1.-, 2.7.1.48 | euu:ADJ67_07680 | -
dATP:cytidine 5'-phosphotransferase | dATP + Cytidine <=> dADP + CMP + H+ | cytosol | 2.7.1.48 | euu:ADJ67_07680 | -
Cytidine Deaminase | H2O + H+ + Cytidine <=> NH3 + Uridine | cytosol | 3.5.4.5 | euu:ADJ67_03375 | -
Ureidoacrylate Amidohydrolase | (2Z)-3-(carbamoylamino)prop-2-enoate + H2O => (2Z)-3-aminoprop-2-enoate + H+ + Carbamate | cytosol | 3.5.1.110 | rpon:G3256_14685 | -
Dutp Pyrophosphatase | H2O + dUTP => dUMP + PPi + 2 H+ | cytosol | 3.6.1.19, 3.6.1.23 | euu:ADJ67_02310 or euu:ADJ67_04185 or pbq:C3V37_07720 or ntr:B0W44_04475 or proc:Ptc2401_00165 | -
Dcmp Aminohydrolase | H2O + H+ + dCMP <=> NH3 + dUMP | cytosol | 3.5.4.12 | euu:ADJ67_00390 | -
5,10-Methylenetetrahydrofolate:dUMP C-methyltransferase | 5-10-Methylenetetrahydrofolate + dUMP => dTMP + Dihydrofolate | cytosol | 2.1.1.45 | euu:ADJ67_07600 | -
5'-nucleotidase (dTMP) | H2O + dTMP => Phosphate + Thymidine | cytosol | 3.1.3.35, 3.1.3.5 | euu:ADJ67_07415 | -
ATP:thymidine 5'-phosphotransferase | Thymidine + ATP <=> dTMP + ADP + H+ | cytosol | 2.7.1.21 | euu:ADJ67_03895 | -
5'-Nucleotidase (Dump) | H2O + dUMP => Phosphate + Deoxyuridine | cytosol | 3.1.3.5 | euu:ADJ67_07415 | -
Deoxycytidine aminohydrolase | Deoxycytidine + H2O + H+ <=> NH3 + Deoxyuridine | cytosol | 3.5.4.14, 3.5.4.5 | euu:ADJ67_03375 | -
ATP:deoxyuridine 5'-phosphotransferase | ATP + Deoxyuridine <=> ADP + H+ + dUMP | cytosol | 2.7.1.21 | euu:ADJ67_03895 | -
Cytidylate Kinase | ATP + CMP + H+ <=> ADP + CDP | cytosol | 2.7.4.14, 2.7.4.25 | anr:Ana3638_08375 or euu:ADJ67_05630 | -
Cytosine aminohydrolase | H2O + H+ + Cytosine => NH3 + Uracil | cytosol | 3.5.4.1 | loki:Lokiarch_40350 | -
5'-Nucleotidase (Dcmp) | H2O + dCMP => Phosphate + Deoxycytidine | cytosol | 3.1.3.-, 3.1.3.5 | euu:ADJ67_07415 | -
Cytidine-5'-Monophosphate Phosphohydrolase | H2O + CMP => Phosphate + Cytidine | cytosol | 3.1.3.5, 3.1.3.91 | euu:ADJ67_07415 | -
ODCase | H+ + Orotidylic acid => CO2 + UMP | cytosol | 4.1.1.23 | euu:ADJ67_01555 | -

Genes: euu:ADJ67_01540, haxi:HAALTHF_04080n, euu:ADJ67_07680, rpon:G3256_14685, spoa:EQM13_03920, euu:ADJ67_02755, euu:ADJ67_02870, euu:ADJ67_01565, euu:ADJ67_04705, euu:ADJ67_04710, acf:AciM339_0086, ddl:Desdi_0505, euu:ADJ67_01535, euu:ADJ67_03375, euu:ADJ67_02310, euu:ADJ67_04185, pbq:C3V37_07720, ntr:B0W44_04475, proc:Ptc2401_00165, euu:ADJ67_07355, euu:ADJ67_01550, ton:TON_1264, euu:ADJ67_05785, anr:Ana3638_08375, euu:ADJ67_05630, euu:ADJ67_00390, euu:ADJ67_00025, euu:ADJ67_03600, loki:Lokiarch_40350, shyd:CJD35_06300, goc:CXX93_12790, euu:ADJ67_05790, euu:ADJ67_07600, euu:ADJ67_07415, euu:ADJ67_03895, euu:ADJ67_01560, euu:ADJ67_01555

Subsystem: Pyrimidine metabolism